MetaCyc:assimilatory sulfate reduction IV in an organism or community that the file does not name
Subsystem of Model Exported from COBRA Toolbox (emilpaulitz/PCM), a genome-scale metabolic model of an organism or community that the file does not name. It holds 5 reactions and 5 genes.

reaction | equation | compartment | EC | gene rule | PMID
ATP sulfurylase | Adenosine 5-triphosphate + H+, proton + Sulfate -> Diphosphate, Pyrophosphate + Adenosine 5-phosphosulfate | chloroplast | 2.7.7.4 | ATYo_0_3G32050 | -
ATP:adenylylsulfate 3'-phosphotransferase | Adenosine 5-triphosphate + 3 H+, proton + Adenosine 5-phosphosulfate -> Adenosine 5-diphosphate + 3'-Phosphoadenylyl sulfate | chloroplast | - | ATYo_0_2G15440 | -
ATP sulfurylase | Adenosine 5-triphosphate + H+, proton + Sulfate -> Diphosphate, Pyrophosphate + Adenosine 5-phosphosulfate | chloroplast | 2.7.7.4 | ATYo_0_4G21890 | -
ATP sulfurylase | Adenosine 5-triphosphate + H+, proton + Sulfate -> Diphosphate, Pyrophosphate + Adenosine 5-phosphosulfate | chloroplast | 2.7.7.4 | ATYo_0_5G42940 | -
SO3 reductase | 7 H+, proton + Sulfite + 6 Reduced ferredoxin -> 3 H2O, water + 6 Oxidized ferredoxin + Hydrosulfide | chloroplast | 1.8.7.1 | ATYo_0_5G13370 | -

Genes: ATYo_0_3G32050, ATYo_0_4G21890, ATYo_0_5G42940, ATYo_0_2G15440, ATYo_0_5G13370